One subsystem of EMBL GEMs Pseudomonas massiliensis CB1, a genome-scale metabolic model of Pseudomonas massiliensis CB1: 42 reactions and 46 genes.
The model file names no subsystems; reactions are grouped by the subsystem or pathway that their identifiers have in BiGG, VMH, KEGG or MetaCyc, so a group may be only a fragment of its pathway.

1. Acetylornithine deacetylase, EC 3.5.1.16
   N2-Acetyl-L-ornithine + H2O -> Acetate + Ornithine  (cytosol)
   Genes: WP_040260231.1 or WP_040264153.1

2. Ornithine carbamoyltransferase, EC 2.1.3.3
   Carbamoyl phosphate + Ornithine <-> L-Citrulline + H+ + Phosphate  (cytosol)
   Genes: WP_040261034.1

3. Argininosuccinate synthase, EC 6.3.4.5
   L-Aspartate + ATP + L-Citrulline -> AMP + N(omega)-(L-Arginino)succinate + H+ + Diphosphate  (cytosol)
   Genes: WP_040261027.1

4. Argininosuccinate lyase, EC 4.3.2.1
   N(omega)-(L-Arginino)succinate <-> L-Arginine + Fumarate  (cytosol)
   Genes: WP_040260552.1

5. Arginine decarboxylase, EC 4.1.1.19
   L-Arginine + H+ -> Agmatine + CO2  (cytosol)
   Genes: WP_040259939.1 or WP_040260611.1

6. Agmatinase, EC 3.5.3.11
   Agmatine + H2O -> Putrescine + Urea  (cytosol)

7. Putrescine Transaminase, EC 2.6.1.82
   2-Oxoglutarate + Putrescine -> 4-Aminobutanal + L-Glutamate  (cytosol)

8. Aminobutyraldehyde dehydrogenase, EC 1.2.1.3
   4-Aminobutanal + H2O + Nicotinamide adenine dinucleotide -> 4-Aminobutanoate + 2 H+ + Nicotinamide adenine dinucleotide - reduced  (cytosol)
   Genes: WP_040259792.1 or WP_040261977.1

9. 4-aminobutyrate transaminase, EC 2.6.1.19
   4-Aminobutanoate + 2-Oxoglutarate -> L-Glutamate + Succinic semialdehyde  (cytosol)
   Genes: WP_040259440.1 or WP_040263604.1

10. N-acetylglutamate synthase, EC 2.3.1.1
   Acetyl-CoA + L-Glutamate -> N-Acetyl-L-glutamate + Coenzyme A + H+  (cytosol)
   Genes: WP_040260230.1 or WP_040261845.1

11. Acetylglutamate kinase, EC 2.7.2.8
   N-Acetyl-L-glutamate + ATP -> N-Acetyl-L-glutamyl 5-phosphate + ADP  (cytosol)
   Genes: WP_040260317.1

12. N-acetyl-g-glutamyl-phosphate reductase, EC 1.2.1.38
   N-Acetyl-L-glutamate 5-semialdehyde + Nicotinamide adenine dinucleotide phosphate + Phosphate <-> N-Acetyl-L-glutamyl 5-phosphate + H+ + Nicotinamide adenine dinucleotide phosphate - reduced  (cytosol)
   Genes: WP_040259907.1

13. Acetylornithine transaminase, EC 2.6.1.11
   N2-Acetyl-L-ornithine + 2-Oxoglutarate <-> N-Acetyl-L-glutamate 5-semialdehyde + L-Glutamate  (cytosol)
   Genes: WP_040262040.1 or WP_040262262.1

14. N-acetylornithine deacetylase
   N-Acetyl-L-glutamate 5-semialdehyde + H2O -> Acetate + L-Glutamate 5-semialdehyde  (cytosol)
   Genes: WP_040264153.1

15. L-glutamate 5-semialdehyde dehydratase (spontaneous)
   L-Glutamate 5-semialdehyde -> 1-Pyrroline-5-carboxylate + H+ + H2O  (cytosol)
   Genes: none (spontaneous)

16. 1-pyrroline-5-carboxylate dehydrogenase, EC 1.5.1.12
   1-Pyrroline-5-carboxylate + 2 H2O + Nicotinamide adenine dinucleotide -> L-Glutamate + H+ + Nicotinamide adenine dinucleotide - reduced  (cytosol)
   Genes: WP_040259610.1

17. Glutamate 5-kinase, EC 2.7.2.11
   ATP + L-Glutamate -> ADP + L-Glutamate 5-phosphate  (cytosol)
   Genes: WP_040261666.1

18. Glutamate-5-semialdehyde dehydrogenase, EC 1.2.1.41
   L-Glutamate 5-phosphate + H+ + Nicotinamide adenine dinucleotide phosphate - reduced -> L-Glutamate 5-semialdehyde + Nicotinamide adenine dinucleotide phosphate + Phosphate  (cytosol)
   Genes: WP_040261580.1

19. 2-keto-4-methylthiobutyrate transamination, EC 2.6.1.5, 2.6.1.57
   L-Glutamate + 2-keto-4-methylthiobutyrate -> 2-Oxoglutarate + L-Methionine  (cytosol)
   Genes: WP_040261693.1 or WP_040262204.1 or WP_040263214.1

20. Succinylornithine transaminase, EC 2.6.1.81
   2-Oxoglutarate + N2-Succinyl-L-ornithine -> L-Glutamate + N2-Succinyl-L-glutamate 5-semialdehyde  (cytosol)
   Genes: WP_040262262.1

21. Succinylglutamic semialdehyde dehydrogenase, EC 1.2.1.71
   H2O + Nicotinamide adenine dinucleotide + N2-Succinyl-L-glutamate 5-semialdehyde -> 2 H+ + Nicotinamide adenine dinucleotide - reduced + N2-Succinyl-L-glutamate  (cytosol)
   Genes: WP_040262265.1

22. Succinylglutamate desuccinylase, EC 3.5.1.96
   H2O + N2-Succinyl-L-glutamate -> L-Glutamate + Succinate  (cytosol)
   Genes: WP_040262268.1

23. Pyrroline-5-carboxylate reductase, EC 1.5.1.2
   1-Pyrroline-5-carboxylate + 2 H+ + Nicotinamide adenine dinucleotide phosphate - reduced -> Nicotinamide adenine dinucleotide phosphate + L-Proline  (cytosol)
   Genes: WP_040259554.1

24. Proline dehydrogenase, EC 1.5.99.8
   Flavin adenine dinucleotide oxidized + L-Proline -> 1-Pyrroline-5-carboxylate + Flavin adenine dinucleotide reduced + H+  (cytosol)
   Genes: WP_040259610.1

25. Succinate-semialdehyde dehydrogenase (NAD), EC 1.2.1.24
   H2O + Nicotinamide adenine dinucleotide + Succinic semialdehyde -> 2 H+ + Nicotinamide adenine dinucleotide - reduced + Succinate  (cytosol)
   Genes: WP_040259439.1 or WP_040263535.1

26. Succinate-semialdehyde dehydrogenase (NADP), EC 1.2.1.79
   H2O + Nicotinamide adenine dinucleotide phosphate + Succinic semialdehyde -> 2 H+ + Nicotinamide adenine dinucleotide phosphate - reduced + Succinate  (cytosol)
   Genes: WP_040259439.1 or WP_040263535.1 or WP_040263600.1 or WP_040263614.1

27. Spermidine synthase, EC 2.5.1.16
   S-Adenosylmethioninamine + Putrescine -> 5-Methylthioadenosine + H+ + Spermidine  (cytosol)
   Genes: WP_040262195.1

28. 5  methylthioadenosine phosphorylase, EC 2.4.2.28
   5-Methylthioadenosine + Phosphate -> Adenine + 5-Methylthio-5-deoxy-D-ribose 1-phosphate  (cytosol)
   Genes: WP_040260711.1

29. 5-methylthioribose-1-phosphate isomerase, EC 5.3.1.23
   5-Methylthio-5-deoxy-D-ribose 1-phosphate <-> 5-Methylthio-5-deoxy-D-ribulose 1-phosphate  (cytosol)
   Genes: WP_040262140.1

30. 5-Methylthio-5-deoxy-D-ribulose 1-phosphate dehydratase, EC 4.2.1.109
   5-Methylthio-5-deoxy-D-ribulose 1-phosphate -> H2O + 2,3-diketo-5-methylthio-1-phosphopentane  (cytosol)
   Genes: WP_040262189.1

31. 2 3 diketo 5 methylthio 1 phosphopentane degradation reaction
   3 H2O + 2,3-diketo-5-methylthio-1-phosphopentane -> Formate + 6 H+ + Phosphate + 2-keto-4-methylthiobutyrate  (cytosol)

32. L Arginine pyruvate transaminase, EC 2.6.1.84
   L-Arginine + Pyruvate <-> L-Alanine + 2-Oxoarginine  (cytosol)

33. Oxoarginine decarboxylase, EC 4.1.1.75
   H+ + 2-Oxoarginine -> CO2 + 4-Guanidinobutanal  (cytosol)

34. 4 Guanidinobutanoate, EC 1.2.1.54
   H2O + Nicotinamide adenine dinucleotide + 4-Guanidinobutanal -> 2 H+ + Nicotinamide adenine dinucleotide - reduced + 4 Guanidinobutanoate  (cytosol)
   Genes: WP_040260309.1

35. 4-Guanidinobutanoate amidinohydrolase, EC 3.5.3.7
   H2O + 4 Guanidinobutanoate -> 4-Aminobutanoate + Urea  (cytosol)
   Genes: WP_040262096.1

36. Arginine succinyltransferase, EC 2.3.1.109
   L-Arginine + Succinyl-CoA -> Coenzyme A + H+ + N2-Succinyl-L-arginine  (cytosol)
   Genes: WP_040262263.1 and WP_040262264.1

37. Succinylarginine dihydrolase, EC 3.5.3.23
   2 H+ + 2 H2O + N2-Succinyl-L-arginine -> CO2 + 2 Ammonium + N2-Succinyl-L-ornithine  (cytosol)
   Genes: WP_040262266.1

38. Ornithine cyclodeaminase, EC 4.3.1.12
   Ornithine -> Ammonium + L-Proline  (cytosol)
   Genes: WP_040263206.1

39. Ornithine Decarboxylase, EC 4.1.1.17
   H+ + Ornithine -> CO2 + Putrescine  (cytosol)
   Genes: WP_040261752.1

40. Adenosylmethionine decarboxylase, EC 4.1.1.50
   S-Adenosyl-L-methionine + H+ -> S-Adenosylmethioninamine + CO2  (cytosol)
   Genes: WP_040259905.1

41. Aminopeptidase (pro-gly)
   H2O + L-Prolinylglycine -> Glycine + L-Proline  (cytosol)
   Genes: WP_040260643.1 or WP_040261241.1

42. Carbamoyl-phosphate synthase (glutamine-hydrolysing), EC 6.3.5.5
   2 ATP + L-Glutamine + H2O + Bicarbonate -> 2 ADP + Carbamoyl phosphate + L-Glutamate + 2 H+ + Phosphate  (cytosol)
   Genes: WP_040259350.1 and WP_040259351.1

Genes: WP_040259440.1, WP_040263604.1, WP_040259792.1, WP_040261977.1, WP_040260317.1, WP_040260230.1, WP_040261845.1, WP_040260231.1, WP_040264153.1, WP_040262040.1, WP_040262262.1, WP_040259905.1, WP_040259907.1, WP_040260643.1, WP_040261241.1, WP_040259939.1, WP_040260611.1, WP_040260552.1, WP_040261027.1, WP_040262263.1, WP_040262264.1, WP_040259350.1, WP_040259351.1, WP_040261580.1, WP_040260309.1, WP_040261666.1, WP_040262096.1, WP_040262189.1, WP_040260711.1, WP_040262140.1, WP_040261034.1, WP_040263206.1, WP_040261752.1, WP_040259610.1, WP_040259554.1, WP_040262266.1, WP_040262268.1, WP_040262265.1, WP_040262195.1, WP_040259439.1, WP_040263535.1, WP_040263600.1, WP_040263614.1, WP_040261693.1, WP_040262204.1, WP_040263214.1

Subsystem: Arginine and proline metabolism